Heme synthesis in Escherichia coli DEC3D
Subsystem of AGORA2 Escherichia coli DEC3D, a genome-scale metabolic model of Escherichia coli DEC3D, version 2.01. It holds 9 reactions and 11 genes.

- Fe2+ + Protoporphyrin -> 2 H+ + Protoheme in the cytosol. Ferrochelatase, Cytosol, encoded by BC43_RS22090.
- Farnesyl diphosphate + H2O + Protoheme -> Heme O + Diphosphate in the cytosol. Heme O synthase (EC 2.5.1.-), encoded by BC43_RS22315.
- L-Glutamate 1-semialdehyde <-> 5-Amino-4-oxopentanoate in the cytosol. glutamate-1-semialdehyde aminotransferase (EC 5.4.3.8), encoded by BC43_RS23690.
- 2 5-Amino-4-oxopentanoate -> 2 H2O + H+ + Porphobilinogen in the cytosol. Porphobilinogen Synthase (EC 4.2.1.24), encoded by BC43_RS22595.
- H2O + 4 Porphobilinogen -> Hydroxymethylbilane + 4 Ammonium in the cytosol. Hydroxymethylbilane Synthase (EC 2.5.1.61, 4.3.1.8), encoded by BC43_RS00680.
- Hydroxymethylbilane -> H2O + Uroporphyrinogen III in the cytosol. Uroporphyrinogen-Iii Synthase (EC 4.2.1.75), encoded by (BC43_RS00685 or WP_000026069.1) or (BC43_RS22775 or WP_001275870.1).
- 4 H+ + Uroporphyrinogen III -> 4 CO2 + Coproporphyrinogen III in the cytosol. Uroporphyrinogen Decarboxylase (Uroporphyrinogen Iii) (EC 4.1.1.37), encoded by BC43_RS00065.
- Coproporphyrinogen III + 2 H+ + O2 -> 2 CO2 + 2 H2O + Protoporphyrinogen IX in the cytosol. Coproporphyrinogen Oxidase (O2 Required) (EC 1.3.3.3), encoded by BC43_RS10095.
- UroporphyrinogenI + 4 H+ -> 4 CO2 + Coproporphyrinogen I in the cytosol. uroporphyrinogen decarboxylase (uroporphyrinogen I) (EC 4.1.1.37), encoded by BC43_RS00065.

Genes: BC43_RS10095, BC43_RS22090, BC43_RS23690, BC43_RS22315, BC43_RS00680, BC43_RS22595, BC43_RS00685, WP_000026069.1, BC43_RS22775, WP_001275870.1, BC43_RS00065